AGORA2 Bifidobacterium longum subsp longum 35B: Tyrosine metabolism
Organism: Bifidobacterium longum subsp longum 35B
8 reactions and 20 genes.

- 3,4-Dihydroxymandelaldehyde + H+ + NADH <=> 3,4-Dihydroxyphenylethyleneglycol + NAD+ in the cytosol. 3, 4-Dihydroxyphenylethyleneglycol:NAD+ Oxidoreductase (EC 1.1.1.1), encoded by WP_007052607.1 or WP_007057609.1 or HMPREF1314_RS02185 or HMPREF1314_RS04765.
- 2-Hydroxyhepta-2-4-dienedioate <=> 2-Oxohept-3-ene-1,7-dioate in the cytosol. 2-hydroxyhepta-2,4-diene-1,7-dioate isomerase (EC 4.1.1.68), encoded by WP_007053103.1.
- L-Arogenate + NAD+ <=> CO2 + NADH + L-tyrosine in the cytosol. Arogenate dehydrogenase (NAD+) (EC 1.3.1.43), encoded by 1161904.3.308_22.peg.
- L-Arogenate + NADP+ <=> CO2 + NADPH + L-tyrosine in the cytosol. Arogenate dehydrogenase (NADP+) (EC 1.3.1.78), encoded by HMPREF1314_RS08550.
- 2-Oxoglutarate + L-tyrosine <=> 3-(4-hydroxyphenyl)pyruvate + L-glutamate in the cytosol. Tyrosine Transaminase (EC 2.6.1.1, 2.6.1.5, 2.6.1.57, 2.6.1.9), encoded by 1161904.3.1267_21.peg or 1161904.3.2038_20.peg or 1161904.3.649_16_21.peg or 1161904.3.649_16_21.peg or 1161904.3.846_21.peg or 1161904.3.878_21.peg.
- Maleylpyruvate <=> 3-Fumarylpyruvate in the cytosol. 3-Maleylpyruvate cis-trans-isomerase, encoded by WP_007051894.1 or WP_007051475.1.
- NADP+ + Prephenate => 3-(4-hydroxyphenyl)pyruvate + CO2 + NADPH in the cytosol. PrephenateNADP+ oxidoreductase(decarboxylating) (EC 1.3.1.13), encoded by WP_007056783.1.
- ATP + H+ + Protein tyrosine <=> Protein Tyrosine Phosphate + ADP in the cytosol. ATP:[protein]-L-tyrosine O-phosphotransferase (receptor-type), encoded by WP_007058356.1 or WP_007056988.1 or WP_007054960.1 or WP_007056743.1 or WP_007057215.1.